One subsystem of Lactobacillus helveticus strain 459_LHEL (Tjmoutinho/Lactobacillus), a genome-scale metabolic model of Lactobacillus helveticus: 5 reactions and 2 genes.
The model file names no subsystems; reactions are grouped by the subsystem or pathway that their identifiers have in BiGG, VMH, KEGG or MetaCyc, so a group may be only a fragment of its pathway.

1. 5-Hydroxykynurenamine decarboxy-lyase, EC 4.1.1.28
   CO2 + 5-Hydroxykynurenamine <=> H+ + 5-Hydroxykynurenine  (cytosol)
   Genes: 1587_._24_._peg_._1124

2. L-Tryptophan decarboxy-lyase, EC 4.1.1.105, 4.1.1.28
   L-Tryptophan + H+ => CO2 + Tryptamine  (cytosol)
   Genes: 1587_._24_._peg_._1124

3. rxn03366, EC 1.2.1.-
   H2O + NADP + 5-(2'-Formylethyl)-4,6-dihydroxypicolinate <=> NADPH + 2 H+ + 5-(2'-Carboxyethyl)-4,6-dihydroxypicolinate  (cytosol)
   Genes: 1587_._24_._peg_._1131

4. rxn03365, EC 1.2.1.-
   H2O + NAD + 5-(2'-Formylethyl)-4,6-dihydroxypicolinate <=> NADH + 2 H+ + 5-(2'-Carboxyethyl)-4,6-dihydroxypicolinate  (cytosol)
   Genes: 1587_._24_._peg_._1131

5. 5-Hydroxy-L-tryptophan decarboxy-lyase, EC 4.1.1.28
   H+ + 5-Hydroxy-L-tryptophan <=> CO2 + Serotonin  (cytosol)
   Genes: 1587_._24_._peg_._1124

Subsystem: Tryptophan metabolism